Glycerolipid metabolism in Saccharomyces cerevisiae S288C (part 2 of 3)
Subsystem of The Consensus Genome-Scale Metabolic Model of Yeast (hongzhonglu/digital_cell_course), a genome-scale metabolic model of Saccharomyces cerevisiae S288C. It holds 294 reactions and 22 genes.

reaction | equation | compartment | EC | gene rule | PMID
r_2924: PE (1-16:0, 2-16:1) diacylglycerol (1-16:1, 2-18:1) acyltransferase, ER membrane | diglyceride (1-16:1, 2-18:1) + phosphatidylethanolamine (1-16:0, 2-16:1) ⇌ triglyceride (1-16:1, 2-18:1, 3-16:1) + 1-acylglycerophosphoethanolamine (16:0) | endoplasmic reticulum membrane | 2.3.1.158 | LRO1 [YNR008W] | 22345606
r_2925: PE (1-16:1, 2-16:1) diacylglycerol (1-16:1, 2-18:1) acyltransferase, ER membrane | diglyceride (1-16:1, 2-18:1) + phosphatidylethanolamine (1-16:1, 2-16:1) ⇌ triglyceride (1-16:1, 2-18:1, 3-16:1) + 1-acylglycerophosphoethanolamine (16:1) | endoplasmic reticulum membrane | 2.3.1.158 | LRO1 [YNR008W] | 22345606
r_2926: PE (1-18:0, 2-16:1) diacylglycerol (1-16:1, 2-18:1) acyltransferase, ER membrane | diglyceride (1-16:1, 2-18:1) + phosphatidylethanolamine (1-18:0, 2-16:1) ⇌ triglyceride (1-16:1, 2-18:1, 3-16:1) + 1-acylglycerophosphoethanolamine (18:0) | endoplasmic reticulum membrane | 2.3.1.158 | LRO1 [YNR008W] | 22345606
r_2927: PE (1-18:1, 2-16:1) diacylglycerol (1-16:1, 2-18:1) acyltransferase, ER membrane | diglyceride (1-16:1, 2-18:1) + phosphatidylethanolamine (1-18:1, 2-16:1) ⇌ triglyceride (1-16:1, 2-18:1, 3-16:1) + 1-acylglycerophosphoethanolamine (18:1) | endoplasmic reticulum membrane | 2.3.1.158 | LRO1 [YNR008W] | 22345606
r_2988: PC (1-16:0, 2-16:1) diacylglycerol (1-16:1, 2-18:1) acyltransferase, ER membrane | diglyceride (1-16:1, 2-18:1) + phosphatidylcholine (1-16:0, 2-16:1) ⇌ triglyceride (1-16:1, 2-18:1, 3-16:1) + 1-acylglycerophosphocholine (16:0) | endoplasmic reticulum membrane | 2.3.1.158 | LRO1 [YNR008W] | 22345606
r_2989: PC (1-16:1, 2-16:1) diacylglycerol (1-16:1, 2-18:1) acyltransferase, ER membrane | diglyceride (1-16:1, 2-18:1) + phosphatidylcholine (1-16:1, 2-16:1) ⇌ triglyceride (1-16:1, 2-18:1, 3-16:1) + 1-acylglycerophosphocholine (16:1) | endoplasmic reticulum membrane | 2.3.1.158 | LRO1 [YNR008W] | 22345606
r_2991: PC (1-18:1, 2-16:1) diacylglycerol (1-16:1, 2-18:1) acyltransferase, ER membrane | diglyceride (1-16:1, 2-18:1) + phosphatidylcholine (1-18:1, 2-16:1) ⇌ triglyceride (1-16:1, 2-18:1, 3-16:1) + 1-acylglycerophosphocholine (18:1) | endoplasmic reticulum membrane | 2.3.1.158 | LRO1 [YNR008W] | 22345606
r_2995: PC (1-18:1, 2-18:1) diacylglycerol (1-16:1, 2-18:1) acyltransferase, ER membrane | diglyceride (1-16:1, 2-18:1) + phosphatidylcholine (1-18:1, 2-18:1) ⇌ triglyceride (1-16:1, 2-18:1, 3-18:1) + 1-acylglycerophosphocholine (18:1) | endoplasmic reticulum membrane | 2.3.1.158 | LRO1 [YNR008W] | 22345606
r_2928: PE (1-16:0, 2-18:1) diacylglycerol (1-16:1, 2-18:1) acyltransferase, ER membrane | diglyceride (1-16:1, 2-18:1) + phosphatidylethanolamine (1-16:0, 2-18:1) ⇌ triglyceride (1-16:1, 2-18:1, 3-18:1) + 1-acylglycerophosphoethanolamine (16:0) | endoplasmic reticulum membrane | 2.3.1.158 | LRO1 [YNR008W] | 22345606
r_2929: PE (1-16:1, 2-18:1) diacylglycerol (1-16:1, 2-18:1) acyltransferase, ER membrane | diglyceride (1-16:1, 2-18:1) + phosphatidylethanolamine (1-16:1, 2-18:1) ⇌ triglyceride (1-16:1, 2-18:1, 3-18:1) + 1-acylglycerophosphoethanolamine (16:1) | endoplasmic reticulum membrane | 2.3.1.158 | LRO1 [YNR008W] | 22345606
r_2930: PE (1-18:0, 2-18:1) diacylglycerol (1-16:1, 2-18:1) acyltransferase, ER membrane | diglyceride (1-16:1, 2-18:1) + phosphatidylethanolamine (1-18:0, 2-18:1) ⇌ triglyceride (1-16:1, 2-18:1, 3-18:1) + 1-acylglycerophosphoethanolamine (18:0) | endoplasmic reticulum membrane | 2.3.1.158 | LRO1 [YNR008W] | 22345606
r_2931: PE (1-18:1, 2-18:1) diacylglycerol (1-16:1, 2-18:1) acyltransferase, ER membrane | diglyceride (1-16:1, 2-18:1) + phosphatidylethanolamine (1-18:1, 2-18:1) ⇌ triglyceride (1-16:1, 2-18:1, 3-18:1) + 1-acylglycerophosphoethanolamine (18:1) | endoplasmic reticulum membrane | 2.3.1.158 | LRO1 [YNR008W] | 22345606
r_2992: PC (1-16:0, 2-18:1) diacylglycerol (1-16:1, 2-18:1) acyltransferase, ER membrane | diglyceride (1-16:1, 2-18:1) + phosphatidylcholine (1-16:0, 2-18:1) ⇌ triglyceride (1-16:1, 2-18:1, 3-18:1) + 1-acylglycerophosphocholine (16:0) | endoplasmic reticulum membrane | 2.3.1.158 | LRO1 [YNR008W] | 22345606
r_2993: PC (1-16:1, 2-18:1) diacylglycerol (1-16:1, 2-18:1) acyltransferase, ER membrane | diglyceride (1-16:1, 2-18:1) + phosphatidylcholine (1-16:1, 2-18:1) ⇌ triglyceride (1-16:1, 2-18:1, 3-18:1) + 1-acylglycerophosphocholine (16:1) | endoplasmic reticulum membrane | 2.3.1.158 | LRO1 [YNR008W] | 22345606
r_2994: PC (1-18:0, 2-18:1) diacylglycerol (1-16:1, 2-18:1) acyltransferase, ER membrane | diglyceride (1-16:1, 2-18:1) + phosphatidylcholine (1-18:0, 2-18:1) ⇌ triglyceride (1-16:1, 2-18:1, 3-18:1) + 1-acylglycerophosphocholine (18:0) | endoplasmic reticulum membrane | 2.3.1.158 | LRO1 [YNR008W] | 22345606
r_2998: PC (1-18:0, 2-16:1) diacylglycerol (1-18:0, 2-18:1) acyltransferase, ER membrane | diglyceride (1-18:0, 2-18:1) + phosphatidylcholine (1-18:0, 2-16:1) ⇌ triglyceride (1-18:0, 2-18:1, 3-16:1) + 1-acylglycerophosphocholine (18:0) | endoplasmic reticulum membrane | 2.3.1.158 | LRO1 [YNR008W] | 22345606
r_2932: PE (1-16:0, 2-16:1) diacylglycerol (1-18:0, 2-18:1) acyltransferase, ER membrane | diglyceride (1-18:0, 2-18:1) + phosphatidylethanolamine (1-16:0, 2-16:1) ⇌ triglyceride (1-18:0, 2-18:1, 3-16:1) + 1-acylglycerophosphoethanolamine (16:0) | endoplasmic reticulum membrane | 2.3.1.158 | LRO1 [YNR008W] | 22345606
r_2933: PE (1-16:1, 2-16:1) diacylglycerol (1-18:0, 2-18:1) acyltransferase, ER membrane | diglyceride (1-18:0, 2-18:1) + phosphatidylethanolamine (1-16:1, 2-16:1) ⇌ triglyceride (1-18:0, 2-18:1, 3-16:1) + 1-acylglycerophosphoethanolamine (16:1) | endoplasmic reticulum membrane | 2.3.1.158 | LRO1 [YNR008W] | 22345606
r_2934: PE (1-18:0, 2-16:1) diacylglycerol (1-18:0, 2-18:1) acyltransferase, ER membrane | diglyceride (1-18:0, 2-18:1) + phosphatidylethanolamine (1-18:0, 2-16:1) ⇌ triglyceride (1-18:0, 2-18:1, 3-16:1) + 1-acylglycerophosphoethanolamine (18:0) | endoplasmic reticulum membrane | 2.3.1.158 | LRO1 [YNR008W] | 22345606
r_2935: PE (1-18:1, 2-16:1) diacylglycerol (1-18:0, 2-18:1) acyltransferase, ER membrane | diglyceride (1-18:0, 2-18:1) + phosphatidylethanolamine (1-18:1, 2-16:1) ⇌ triglyceride (1-18:0, 2-18:1, 3-16:1) + 1-acylglycerophosphoethanolamine (18:1) | endoplasmic reticulum membrane | 2.3.1.158 | LRO1 [YNR008W] | 22345606
r_2996: PC (1-16:0, 2-16:1) diacylglycerol (1-18:0, 2-18:1) acyltransferase, ER membrane | diglyceride (1-18:0, 2-18:1) + phosphatidylcholine (1-16:0, 2-16:1) ⇌ triglyceride (1-18:0, 2-18:1, 3-16:1) + 1-acylglycerophosphocholine (16:0) | endoplasmic reticulum membrane | 2.3.1.158 | LRO1 [YNR008W] | 22345606
r_2997: PC (1-16:1, 2-16:1) diacylglycerol (1-18:0, 2-18:1) acyltransferase, ER membrane | diglyceride (1-18:0, 2-18:1) + phosphatidylcholine (1-16:1, 2-16:1) ⇌ triglyceride (1-18:0, 2-18:1, 3-16:1) + 1-acylglycerophosphocholine (16:1) | endoplasmic reticulum membrane | 2.3.1.158 | LRO1 [YNR008W] | 22345606
r_2999: PC (1-18:1, 2-16:1) diacylglycerol (1-18:0, 2-18:1) acyltransferase, ER membrane | diglyceride (1-18:0, 2-18:1) + phosphatidylcholine (1-18:1, 2-16:1) ⇌ triglyceride (1-18:0, 2-18:1, 3-16:1) + 1-acylglycerophosphocholine (18:1) | endoplasmic reticulum membrane | 2.3.1.158 | LRO1 [YNR008W] | 22345606
r_3003: PC (1-18:1, 2-18:1) diacylglycerol (1-18:0, 2-18:1) acyltransferase, ER membrane | diglyceride (1-18:0, 2-18:1) + phosphatidylcholine (1-18:1, 2-18:1) ⇌ triglyceride (1-18:0, 2-18:1, 3-18:1) + 1-acylglycerophosphocholine (18:1) | endoplasmic reticulum membrane | 2.3.1.158 | LRO1 [YNR008W] | 22345606
r_2936: PE (1-16:0, 2-18:1) diacylglycerol (1-18:0, 2-18:1) acyltransferase, ER membrane | diglyceride (1-18:0, 2-18:1) + phosphatidylethanolamine (1-16:0, 2-18:1) ⇌ triglyceride (1-18:0, 2-18:1, 3-18:1) + 1-acylglycerophosphoethanolamine (16:0) | endoplasmic reticulum membrane | 2.3.1.158 | LRO1 [YNR008W] | 22345606
r_2937: PE (1-16:1, 2-18:1) diacylglycerol (1-18:0, 2-18:1) acyltransferase, ER membrane | diglyceride (1-18:0, 2-18:1) + phosphatidylethanolamine (1-16:1, 2-18:1) ⇌ triglyceride (1-18:0, 2-18:1, 3-18:1) + 1-acylglycerophosphoethanolamine (16:1) | endoplasmic reticulum membrane | 2.3.1.158 | LRO1 [YNR008W] | 22345606
r_2938: PE (1-18:0, 2-18:1) diacylglycerol (1-18:0, 2-18:1) acyltransferase, ER membrane | diglyceride (1-18:0, 2-18:1) + phosphatidylethanolamine (1-18:0, 2-18:1) ⇌ triglyceride (1-18:0, 2-18:1, 3-18:1) + 1-acylglycerophosphoethanolamine (18:0) | endoplasmic reticulum membrane | 2.3.1.158 | LRO1 [YNR008W] | 22345606
r_2939: PE (1-18:1, 2-18:1) diacylglycerol (1-18:0, 2-18:1) acyltransferase, ER membrane | diglyceride (1-18:0, 2-18:1) + phosphatidylethanolamine (1-18:1, 2-18:1) ⇌ triglyceride (1-18:0, 2-18:1, 3-18:1) + 1-acylglycerophosphoethanolamine (18:1) | endoplasmic reticulum membrane | 2.3.1.158 | LRO1 [YNR008W] | 22345606
r_3000: PC (1-16:0, 2-18:1) diacylglycerol (1-18:0, 2-18:1) acyltransferase, ER membrane | diglyceride (1-18:0, 2-18:1) + phosphatidylcholine (1-16:0, 2-18:1) ⇌ triglyceride (1-18:0, 2-18:1, 3-18:1) + 1-acylglycerophosphocholine (16:0) | endoplasmic reticulum membrane | 2.3.1.158 | LRO1 [YNR008W] | 22345606
r_3001: PC (1-16:1, 2-18:1) diacylglycerol (1-18:0, 2-18:1) acyltransferase, ER membrane | diglyceride (1-18:0, 2-18:1) + phosphatidylcholine (1-16:1, 2-18:1) ⇌ triglyceride (1-18:0, 2-18:1, 3-18:1) + 1-acylglycerophosphocholine (16:1) | endoplasmic reticulum membrane | 2.3.1.158 | LRO1 [YNR008W] | 22345606
r_3002: PC (1-18:0, 2-18:1) diacylglycerol (1-18:0, 2-18:1) acyltransferase, ER membrane | diglyceride (1-18:0, 2-18:1) + phosphatidylcholine (1-18:0, 2-18:1) ⇌ triglyceride (1-18:0, 2-18:1, 3-18:1) + 1-acylglycerophosphocholine (18:0) | endoplasmic reticulum membrane | 2.3.1.158 | LRO1 [YNR008W] | 22345606
r_3006: PC (1-18:0, 2-16:1) diacylglycerol (1-18:1, 2-18:1) acyltransferase, ER membrane | diglyceride (1-18:1, 2-18:1) + phosphatidylcholine (1-18:0, 2-16:1) ⇌ triglyceride (1-18:1, 2-18:1, 3-16:1) + 1-acylglycerophosphocholine (18:0) | endoplasmic reticulum membrane | 2.3.1.158 | LRO1 [YNR008W] | 22345606
r_2940: PE (1-16:0, 2-16:1) diacylglycerol (1-18:1, 2-18:1) acyltransferase, ER membrane | diglyceride (1-18:1, 2-18:1) + phosphatidylethanolamine (1-16:0, 2-16:1) ⇌ triglyceride (1-18:1, 2-18:1, 3-16:1) + 1-acylglycerophosphoethanolamine (16:0) | endoplasmic reticulum membrane | 2.3.1.158 | LRO1 [YNR008W] | 22345606
r_2941: PE (1-16:1, 2-16:1) diacylglycerol (1-18:1, 2-18:1) acyltransferase, ER membrane | diglyceride (1-18:1, 2-18:1) + phosphatidylethanolamine (1-16:1, 2-16:1) ⇌ triglyceride (1-18:1, 2-18:1, 3-16:1) + 1-acylglycerophosphoethanolamine (16:1) | endoplasmic reticulum membrane | 2.3.1.158 | LRO1 [YNR008W] | 22345606
r_2942: PE (1-18:0, 2-16:1) diacylglycerol (1-18:1, 2-18:1) acyltransferase, ER membrane | diglyceride (1-18:1, 2-18:1) + phosphatidylethanolamine (1-18:0, 2-16:1) ⇌ triglyceride (1-18:1, 2-18:1, 3-16:1) + 1-acylglycerophosphoethanolamine (18:0) | endoplasmic reticulum membrane | 2.3.1.158 | LRO1 [YNR008W] | 22345606
r_2943: PE (1-18:1, 2-16:1) diacylglycerol (1-18:1, 2-18:1) acyltransferase, ER membrane | diglyceride (1-18:1, 2-18:1) + phosphatidylethanolamine (1-18:1, 2-16:1) ⇌ triglyceride (1-18:1, 2-18:1, 3-16:1) + 1-acylglycerophosphoethanolamine (18:1) | endoplasmic reticulum membrane | 2.3.1.158 | LRO1 [YNR008W] | 22345606
r_3004: PC (1-16:0, 2-16:1) diacylglycerol (1-18:1, 2-18:1) acyltransferase, ER membrane | diglyceride (1-18:1, 2-18:1) + phosphatidylcholine (1-16:0, 2-16:1) ⇌ triglyceride (1-18:1, 2-18:1, 3-16:1) + 1-acylglycerophosphocholine (16:0) | endoplasmic reticulum membrane | 2.3.1.158 | LRO1 [YNR008W] | 22345606
r_3005: PC (1-16:1, 2-16:1) diacylglycerol (1-18:1, 2-18:1) acyltransferase, ER membrane | diglyceride (1-18:1, 2-18:1) + phosphatidylcholine (1-16:1, 2-16:1) ⇌ triglyceride (1-18:1, 2-18:1, 3-16:1) + 1-acylglycerophosphocholine (16:1) | endoplasmic reticulum membrane | 2.3.1.158 | LRO1 [YNR008W] | 22345606
r_3007: PC (1-18:1, 2-16:1) diacylglycerol (1-18:1, 2-18:1) acyltransferase, ER membrane | diglyceride (1-18:1, 2-18:1) + phosphatidylcholine (1-18:1, 2-16:1) ⇌ triglyceride (1-18:1, 2-18:1, 3-16:1) + 1-acylglycerophosphocholine (18:1) | endoplasmic reticulum membrane | 2.3.1.158 | LRO1 [YNR008W] | 22345606
r_3011: PC (1-18:1, 2-18:1) diacylglycerol (1-18:1, 2-18:1) acyltransferase, ER membrane | diglyceride (1-18:1, 2-18:1) + phosphatidylcholine (1-18:1, 2-18:1) ⇌ triglyceride (1-18:1, 2-18:1, 3-18:1) + 1-acylglycerophosphocholine (18:1) | endoplasmic reticulum membrane | 2.3.1.158 | LRO1 [YNR008W] | 22345606
r_2944: PE (1-16:0, 2-18:1) diacylglycerol (1-18:1, 2-18:1) acyltransferase, ER membrane | diglyceride (1-18:1, 2-18:1) + phosphatidylethanolamine (1-16:0, 2-18:1) ⇌ triglyceride (1-18:1, 2-18:1, 3-18:1) + 1-acylglycerophosphoethanolamine (16:0) | endoplasmic reticulum membrane | 2.3.1.158 | LRO1 [YNR008W] | 22345606
r_2945: PE (1-16:1, 2-18:1) diacylglycerol (1-18:1, 2-18:1) acyltransferase, ER membrane | diglyceride (1-18:1, 2-18:1) + phosphatidylethanolamine (1-16:1, 2-18:1) ⇌ triglyceride (1-18:1, 2-18:1, 3-18:1) + 1-acylglycerophosphoethanolamine (16:1) | endoplasmic reticulum membrane | 2.3.1.158 | LRO1 [YNR008W] | 22345606
r_2946: PE (1-18:0, 2-18:1) diacylglycerol (1-18:1, 2-18:1) acyltransferase, ER membrane | diglyceride (1-18:1, 2-18:1) + phosphatidylethanolamine (1-18:0, 2-18:1) ⇌ triglyceride (1-18:1, 2-18:1, 3-18:1) + 1-acylglycerophosphoethanolamine (18:0) | endoplasmic reticulum membrane | 2.3.1.158 | LRO1 [YNR008W] | 22345606
r_2947: PE (1-18:1, 2-18:1) diacylglycerol (1-18:1, 2-18:1) acyltransferase, ER membrane | diglyceride (1-18:1, 2-18:1) + phosphatidylethanolamine (1-18:1, 2-18:1) ⇌ triglyceride (1-18:1, 2-18:1, 3-18:1) + 1-acylglycerophosphoethanolamine (18:1) | endoplasmic reticulum membrane | 2.3.1.158 | LRO1 [YNR008W] | 22345606
r_3008: PC (1-16:0, 2-18:1) diacylglycerol (1-18:1, 2-18:1) acyltransferase, ER membrane | diglyceride (1-18:1, 2-18:1) + phosphatidylcholine (1-16:0, 2-18:1) ⇌ triglyceride (1-18:1, 2-18:1, 3-18:1) + 1-acylglycerophosphocholine (16:0) | endoplasmic reticulum membrane | 2.3.1.158 | LRO1 [YNR008W] | 22345606
r_3009: PC (1-16:1, 2-18:1) diacylglycerol (1-18:1, 2-18:1) acyltransferase, ER membrane | diglyceride (1-18:1, 2-18:1) + phosphatidylcholine (1-16:1, 2-18:1) ⇌ triglyceride (1-18:1, 2-18:1, 3-18:1) + 1-acylglycerophosphocholine (16:1) | endoplasmic reticulum membrane | 2.3.1.158 | LRO1 [YNR008W] | 22345606
r_3010: PC (1-18:0, 2-18:1) diacylglycerol (1-18:1, 2-18:1) acyltransferase, ER membrane | diglyceride (1-18:1, 2-18:1) + phosphatidylcholine (1-18:0, 2-18:1) ⇌ triglyceride (1-18:1, 2-18:1, 3-18:1) + 1-acylglycerophosphocholine (18:0) | endoplasmic reticulum membrane | 2.3.1.158 | LRO1 [YNR008W] | 22345606
r_2384: diacylglycerol acyltransferase (1-16:0, 2-16:1, 3-18:0), ER membrane | stearoyl-CoA + diglyceride (1-16:0, 2-16:1) → coenzyme A + triglyceride (1-16:0, 2-16:1, 3-18:0) | endoplasmic reticulum membrane | 2.3.1.20, 2.3.1.22, 2.3.1.26 | ARE1 [YCR048W] or ARE2 [YNR019W] or DGA1 [YOR245C] | 22345606
r_2392: diacylglycerol acyltransferase (1-16:0, 2-16:1, 3-18:1), ER membrane | oleoyl-CoA + diglyceride (1-16:0, 2-16:1) → coenzyme A + triglyceride (1-16:0, 2-16:1, 3-18:1) | endoplasmic reticulum membrane | 2.3.1.20, 2.3.1.22, 2.3.1.26 | ARE1 [YCR048W] or ARE2 [YNR019W] or DGA1 [YOR245C] | 22345606
r_2333: 1-acyl-sn-glycerol-3-phosphate acyltransferase (1-16:0, 2-18:1), ER membrane | oleoyl-CoA + 1-acyl-sn-glycerol 3-phosphate (16:0) → coenzyme A + phosphatidate (1-16:0, 2-18:1) | endoplasmic reticulum membrane | 2.3.1.23, 2.3.1.51 | SLC1 [YDL052C] or ALE1 [YOR175C] | 22345606
r_2345: PA phosphatase (1-16:0, 2-18:1), ER membrane | H2O + phosphatidate (1-16:0, 2-18:1) → 2 H+ + phosphate + diglyceride (1-16:0, 2-18:1) | endoplasmic reticulum membrane | 3.1.3.4 | PAH1 [YMR165C] | 22345606
r_2369: diacylglycerol acyltransferase (1-16:0, 2-18:1, 3-16:0), ER membrane | palmitoyl-CoA + diglyceride (1-16:0, 2-18:1) → coenzyme A + triglyceride (1-16:0, 2-18:1, 3-16:0) | endoplasmic reticulum membrane | 2.3.1.20, 2.3.1.22, 2.3.1.26 | ARE1 [YCR048W] or ARE2 [YNR019W] or DGA1 [YOR245C] | 22345606
r_2377: diacylglycerol acyltransferase (1-16:0, 2-18:1, 3-16:1), ER membrane | palmitoleoyl-CoA(4-) + diglyceride (1-16:0, 2-18:1) → coenzyme A + triglyceride (1-16:0, 2-18:1, 3-16:1) | endoplasmic reticulum membrane | 2.3.1.20, 2.3.1.22, 2.3.1.26 | ARE1 [YCR048W] or ARE2 [YNR019W] or DGA1 [YOR245C] | 22345606
r_2385: diacylglycerol acyltransferase (1-16:0, 2-18:1, 3-18:0), ER membrane | stearoyl-CoA + diglyceride (1-16:0, 2-18:1) → coenzyme A + triglyceride (1-16:0, 2-18:1, 3-18:0) | endoplasmic reticulum membrane | 2.3.1.20, 2.3.1.22, 2.3.1.26 | ARE1 [YCR048W] or ARE2 [YNR019W] or DGA1 [YOR245C] | 22345606
r_2393: diacylglycerol acyltransferase (1-16:0, 2-18:1, 3-18:1), ER membrane | oleoyl-CoA + diglyceride (1-16:0, 2-18:1) → coenzyme A + triglyceride (1-16:0, 2-18:1, 3-18:1) | endoplasmic reticulum membrane | 2.3.1.20, 2.3.1.22, 2.3.1.26 | ARE1 [YCR048W] or ARE2 [YNR019W] or DGA1 [YOR245C] | 22345606
r_2309: glycerol-3-phosphate acyltransferase (16:1), ER membrane | 2 H+ + palmitoleoyl-CoA(4-) + glycerol 3-phosphate → coenzyme A + 1-acyl-sn-glycerol 3-phosphate (16:1) | endoplasmic reticulum membrane | 2.3.1.15, 2.3.1.42 | SCT1 [YBL011W] or GPT2 [YKR067W] | 22345606
r_2334: 1-acyl-sn-glycerol-3-phosphate acyltransferase (1-16:1, 2-16:1), ER membrane | palmitoleoyl-CoA(4-) + 1-acyl-sn-glycerol 3-phosphate (16:1) → coenzyme A + phosphatidate (1-16:1, 2-16:1) | endoplasmic reticulum membrane | 2.3.1.23, 2.3.1.51 | ALE1 [YOR175C] | 22345606
r_2346: PA phosphatase (1-16:1, 2-16:1), ER membrane | H2O + phosphatidate (1-16:1, 2-16:1) → 2 H+ + phosphate + diglyceride (1-16:1, 2-16:1) | endoplasmic reticulum membrane | 3.1.3.4 | PAH1 [YMR165C] | 22345606
r_2370: diacylglycerol acyltransferase (1-16:1, 2-16:1, 3-16:0), ER membrane | palmitoyl-CoA + diglyceride (1-16:1, 2-16:1) → coenzyme A + triglyceride (1-16:1, 2-16:1, 3-16:0) | endoplasmic reticulum membrane | 2.3.1.20, 2.3.1.22, 2.3.1.26 | ARE1 [YCR048W] or ARE2 [YNR019W] or DGA1 [YOR245C] | 22345606
r_2378: diacylglycerol acyltransferase (1-16:1, 2-16:1, 3-16:1), ER membrane | palmitoleoyl-CoA(4-) + diglyceride (1-16:1, 2-16:1) → coenzyme A + triglyceride (1-16:1, 2-16:1, 3-16:1) | endoplasmic reticulum membrane | 2.3.1.20, 2.3.1.22, 2.3.1.26 | ARE1 [YCR048W] or ARE2 [YNR019W] or DGA1 [YOR245C] | 22345606
r_2386: diacylglycerol acyltransferase (1-16:1, 2-16:1, 3-18:0), ER membrane | stearoyl-CoA + diglyceride (1-16:1, 2-16:1) → coenzyme A + triglyceride (1-16:1, 2-16:1, 3-18:0) | endoplasmic reticulum membrane | 2.3.1.20, 2.3.1.22, 2.3.1.26 | ARE1 [YCR048W] or ARE2 [YNR019W] or DGA1 [YOR245C] | 22345606
r_2394: diacylglycerol acyltransferase (1-16:1, 2-16:1, 3-18:1), ER membrane | oleoyl-CoA + diglyceride (1-16:1, 2-16:1) → coenzyme A + triglyceride (1-16:1, 2-16:1, 3-18:1) | endoplasmic reticulum membrane | 2.3.1.20, 2.3.1.22, 2.3.1.26 | ARE1 [YCR048W] or ARE2 [YNR019W] or DGA1 [YOR245C] | 22345606
r_2335: 1-acyl-sn-glycerol-3-phosphate acyltransferase (1-16:1, 2-18:1), ER membrane | oleoyl-CoA + 1-acyl-sn-glycerol 3-phosphate (16:1) → coenzyme A + phosphatidate (1-16:1, 2-18:1) | endoplasmic reticulum membrane | 2.3.1.23, 2.3.1.51 | SLC1 [YDL052C] or ALE1 [YOR175C] | 22345606
r_2347: PA phosphatase (1-16:1, 2-18:1), ER membrane | H2O + phosphatidate (1-16:1, 2-18:1) → 2 H+ + phosphate + diglyceride (1-16:1, 2-18:1) | endoplasmic reticulum membrane | 3.1.3.4 | PAH1 [YMR165C] | 22345606
r_2371: diacylglycerol acyltransferase (1-16:1, 2-18:1, 3-16:0), ER membrane | palmitoyl-CoA + diglyceride (1-16:1, 2-18:1) → coenzyme A + triglyceride (1-16:1, 2-18:1, 3-16:0) | endoplasmic reticulum membrane | 2.3.1.20, 2.3.1.22, 2.3.1.26 | ARE1 [YCR048W] or ARE2 [YNR019W] or DGA1 [YOR245C] | 22345606
r_2379: diacylglycerol acyltransferase (1-16:1, 2-18:1, 3-16:1), ER membrane | palmitoleoyl-CoA(4-) + diglyceride (1-16:1, 2-18:1) → coenzyme A + triglyceride (1-16:1, 2-18:1, 3-16:1) | endoplasmic reticulum membrane | 2.3.1.20, 2.3.1.22, 2.3.1.26 | ARE1 [YCR048W] or ARE2 [YNR019W] or DGA1 [YOR245C] | 22345606
r_2387: diacylglycerol acyltransferase (1-16:1, 2-18:1, 3-18:0), ER membrane | stearoyl-CoA + diglyceride (1-16:1, 2-18:1) → coenzyme A + triglyceride (1-16:1, 2-18:1, 3-18:0) | endoplasmic reticulum membrane | 2.3.1.20, 2.3.1.22, 2.3.1.26 | ARE1 [YCR048W] or ARE2 [YNR019W] or DGA1 [YOR245C] | 22345606
r_2395: diacylglycerol acyltransferase (1-16:1, 2-18:1, 3-18:1), ER membrane | oleoyl-CoA + diglyceride (1-16:1, 2-18:1) → coenzyme A + triglyceride (1-16:1, 2-18:1, 3-18:1) | endoplasmic reticulum membrane | 2.3.1.20, 2.3.1.22, 2.3.1.26 | ARE1 [YCR048W] or ARE2 [YNR019W] or DGA1 [YOR245C] | 22345606
r_2310: glycerol-3-phosphate acyltransferase (18:0), ER membrane | 2 H+ + stearoyl-CoA + glycerol 3-phosphate → coenzyme A + 1-acyl-sn-glycerol 3-phosphate (18:0) | endoplasmic reticulum membrane | 2.3.1.15, 2.3.1.42 | GPT2 [YKR067W] | 22345606
r_2336: 1-acyl-sn-glycerol-3-phosphate acyltransferase (1-18:0, 2-16:1), ER membrane | palmitoleoyl-CoA(4-) + 1-acyl-sn-glycerol 3-phosphate (18:0) → coenzyme A + phosphatidate (1-18:0, 2-16:1) | endoplasmic reticulum membrane | 2.3.1.23, 2.3.1.51 | ALE1 [YOR175C] | 22345606
r_2348: PA phosphatase (1-18:0, 2-16:1), ER membrane | H2O + phosphatidate (1-18:0, 2-16:1) → 2 H+ + phosphate + diglyceride (1-18:0, 2-16:1) | endoplasmic reticulum membrane | 3.1.3.4 | PAH1 [YMR165C] | 22345606
r_2372: diacylglycerol acyltransferase (1-18:0, 2-16:1, 3-16:0), ER membrane | palmitoyl-CoA + diglyceride (1-18:0, 2-16:1) → coenzyme A + triglyceride (1-18:0, 2-16:1, 3-16:0) | endoplasmic reticulum membrane | 2.3.1.20, 2.3.1.22, 2.3.1.26 | ARE1 [YCR048W] or ARE2 [YNR019W] or DGA1 [YOR245C] | 22345606
r_2380: diacylglycerol acyltransferase (1-18:0, 2-16:1, 3-16:1), ER membrane | palmitoleoyl-CoA(4-) + diglyceride (1-18:0, 2-16:1) → coenzyme A + triglyceride (1-18:0, 2-16:1, 3-16:1) | endoplasmic reticulum membrane | 2.3.1.20, 2.3.1.22, 2.3.1.26 | ARE1 [YCR048W] or ARE2 [YNR019W] or DGA1 [YOR245C] | 22345606
r_2388: diacylglycerol acyltransferase (1-18:0, 2-16:1, 3-18:0), ER membrane | stearoyl-CoA + diglyceride (1-18:0, 2-16:1) → coenzyme A + triglyceride (1-18:0, 2-16:1, 3-18:0) | endoplasmic reticulum membrane | 2.3.1.20, 2.3.1.22, 2.3.1.26 | ARE1 [YCR048W] or ARE2 [YNR019W] or DGA1 [YOR245C] | 22345606
r_2396: diacylglycerol acyltransferase (1-18:0, 2-16:1, 3-18:1), ER membrane | oleoyl-CoA + diglyceride (1-18:0, 2-16:1) → coenzyme A + triglyceride (1-18:0, 2-16:1, 3-18:1) | endoplasmic reticulum membrane | 2.3.1.20, 2.3.1.22, 2.3.1.26 | ARE1 [YCR048W] or ARE2 [YNR019W] or DGA1 [YOR245C] | 22345606
r_2337: 1-acyl-sn-glycerol-3-phosphate acyltransferase (1-18:0, 2-18:1), ER membrane | oleoyl-CoA + 1-acyl-sn-glycerol 3-phosphate (18:0) → coenzyme A + phosphatidate (1-18:0, 2-18:1) | endoplasmic reticulum membrane | 2.3.1.23, 2.3.1.51 | SLC1 [YDL052C] or ALE1 [YOR175C] | 22345606
r_2349: PA phosphatase (1-18:0, 2-18:1), ER membrane | H2O + phosphatidate (1-18:0, 2-18:1) → 2 H+ + phosphate + diglyceride (1-18:0, 2-18:1) | endoplasmic reticulum membrane | 3.1.3.4 | PAH1 [YMR165C] | 22345606
r_2373: diacylglycerol acyltransferase (1-18:0, 2-18:1, 3-16:0), ER membrane | palmitoyl-CoA + diglyceride (1-18:0, 2-18:1) → coenzyme A + triglyceride (1-18:0, 2-18:1, 3-16:0) | endoplasmic reticulum membrane | 2.3.1.20, 2.3.1.22, 2.3.1.26 | ARE1 [YCR048W] or ARE2 [YNR019W] or DGA1 [YOR245C] | 22345606
r_2381: diacylglycerol acyltransferase (1-18:0, 2-18:1, 3-16:1), ER membrane | palmitoleoyl-CoA(4-) + diglyceride (1-18:0, 2-18:1) → coenzyme A + triglyceride (1-18:0, 2-18:1, 3-16:1) | endoplasmic reticulum membrane | 2.3.1.20, 2.3.1.22, 2.3.1.26 | ARE1 [YCR048W] or ARE2 [YNR019W] or DGA1 [YOR245C] | 22345606
r_2389: diacylglycerol acyltransferase (1-18:0, 2-18:1, 3-18:0), ER membrane | stearoyl-CoA + diglyceride (1-18:0, 2-18:1) → coenzyme A + triglyceride (1-18:0, 2-18:1, 3-18:0) | endoplasmic reticulum membrane | 2.3.1.20, 2.3.1.22, 2.3.1.26 | ARE1 [YCR048W] or ARE2 [YNR019W] or DGA1 [YOR245C] | 22345606
r_2397: diacylglycerol acyltransferase (1-18:0, 2-18:1, 3-18:1), ER membrane | oleoyl-CoA + diglyceride (1-18:0, 2-18:1) → coenzyme A + triglyceride (1-18:0, 2-18:1, 3-18:1) | endoplasmic reticulum membrane | 2.3.1.20, 2.3.1.22, 2.3.1.26 | ARE1 [YCR048W] or ARE2 [YNR019W] or DGA1 [YOR245C] | 22345606
r_2316: glycerol-3-phosphate acyltransferase (16:0), lipid particle | glycerol 3-phosphate [lipid particle] + 2 H+ [endoplasmic reticulum membrane] + palmitoyl-CoA [lipid particle] → coenzyme A [lipid particle] + 1-acyl-sn-glycerol 3-phosphate (16:0) [lipid particle] | several | 2.3.1.15, 2.3.1.42 | GPT2 [YKR067W] | 22345606
r_2340: 1-acyl-sn-glycerol-3-phosphate acyltransferase (1-16:0, 2-18:1), lipid particle | oleoyl-CoA + 1-acyl-sn-glycerol 3-phosphate (16:0) → coenzyme A + phosphatidate (1-16:0, 2-18:1) | lipid particle | 2.3.1.51, 3.1.1.3 | SLC1 [YDL052C] or TGL4 [YKR089C] or TGL5 [YOR081C] | 22345606
r_2339: 1-acyl-sn-glycerol-3-phosphate acyltransferase (1-18:1, 2-18:1), ER membrane | oleoyl-CoA + 1-acyl-sn-glycerol 3-phosphate (18:1) → coenzyme A + phosphatidate (1-18:1, 2-18:1) | endoplasmic reticulum membrane | 2.3.1.23, 2.3.1.51 | SLC1 [YDL052C] or ALE1 [YOR175C] | 22345606
r_2351: PA phosphatase (1-18:1, 2-18:1), ER membrane | H2O + phosphatidate (1-18:1, 2-18:1) → 2 H+ + phosphate + diglyceride (1-18:1, 2-18:1) | endoplasmic reticulum membrane | 3.1.3.4 | PAH1 [YMR165C] | 22345606
r_2375: diacylglycerol acyltransferase (1-18:1, 2-18:1, 3-16:0), ER membrane | palmitoyl-CoA + diglyceride (1-18:1, 2-18:1) → coenzyme A + triglyceride (1-18:1, 2-18:1, 3-16:0) | endoplasmic reticulum membrane | 2.3.1.20, 2.3.1.22, 2.3.1.26 | ARE1 [YCR048W] or ARE2 [YNR019W] or DGA1 [YOR245C] | 22345606
r_2383: diacylglycerol acyltransferase (1-18:1, 2-18:1, 3-16:1), ER membrane | palmitoleoyl-CoA(4-) + diglyceride (1-18:1, 2-18:1) → coenzyme A + triglyceride (1-18:1, 2-18:1, 3-16:1) | endoplasmic reticulum membrane | 2.3.1.20, 2.3.1.22, 2.3.1.26 | ARE1 [YCR048W] or ARE2 [YNR019W] or DGA1 [YOR245C] | 22345606
r_2391: diacylglycerol acyltransferase (1-18:1, 2-18:1, 3-18:0), ER membrane | stearoyl-CoA + diglyceride (1-18:1, 2-18:1) → coenzyme A + triglyceride (1-18:1, 2-18:1, 3-18:0) | endoplasmic reticulum membrane | 2.3.1.20, 2.3.1.22, 2.3.1.26 | ARE1 [YCR048W] or ARE2 [YNR019W] or DGA1 [YOR245C] | 22345606
r_2399: diacylglycerol acyltransferase (1-18:1, 2-18:1, 3-18:1), ER membrane | oleoyl-CoA + diglyceride (1-18:1, 2-18:1) → coenzyme A + triglyceride (1-18:1, 2-18:1, 3-18:1) | endoplasmic reticulum membrane | 2.3.1.20, 2.3.1.22, 2.3.1.26 | ARE1 [YCR048W] or ARE2 [YNR019W] or DGA1 [YOR245C] | 22345606
r_2341: 1-acyl-sn-glycerol-3-phosphate acyltransferase (1-16:1, 2-18:1), lipid particle | oleoyl-CoA + 1-acyl-sn-glycerol 3-phosphate (16:1) → coenzyme A + phosphatidate (1-16:1, 2-18:1) | lipid particle | 2.3.1.51, 3.1.1.3 | SLC1 [YDL052C] or TGL4 [YKR089C] or TGL5 [YOR081C] | 22345606